Path2Models BMID000000141608: Pantothenate and CoA biosynthesis
Organism: Desulfovibrio magneticus (strain ATCC 700980 / DSM 13731 / RS-1)
22 reactions and 29 genes.
The model assigns no subsystems; reactions are grouped by the KEGG pathway of their KEGG reaction, so a group may be only a fragment of its pathway. Arrows are two-way because the pipeline did not curate directions.

1. pyruvate:pyruvate acetaldehydetransferase (decarboxylating), EC 2.2.1.6, 4.1.3.18
   H(+) + 2 pyruvate <-> CO(2) + 2-acetyllactate  (intracellular)
   Genes: DMR_21830 or DMR_21840 or DMR_34170 or DMR_34180 or MetaCyc_GHJL_2206_MONOMER or MetaCyc_GHJL_2207_MONOMER

2. 2,3-Dihydroxy-3-methylbutanoate:NADP+ oxidoreductase (isomerizing), EC 1.1.1.86
   H(+) + 2-acetyllactate + NADPH <-> NADP(+) + 2,3-dihydroxy-3-methylbutanoate  (intracellular)
   Genes: DMR_21850 or MetaCyc_GHJL_2208_MONOMER

3. 2,3-Dihydroxy-3-methylbutanoate hydro-lyase, EC 4.2.1.9
   2,3-dihydroxy-3-methylbutanoate <-> H2O + 3-methyl-2-oxobutanoate  (intracellular)
   Genes: DMR_00250 or MetaCyc_GHJL_25_MONOMER

4. L-Valine:2-oxoglutarate aminotransferase, EC 2.6.1.42, 2.6.1.6
   3-methyl-2-oxobutanoate + L-glutamate <-> L-valine zwitterion + 2-oxoglutarate  (intracellular)
   Genes: DMR_16060 or DMR_25320 or MetaCyc_GHJL_2560_MONOMER

5. 5,10-Methylenetetrahydrofolate:3-methyl-2-oxobutanoate hydroxymethyltransferase, EC 2.1.2.11
   (6R)-5,10-methylenetetrahydrofolate + H2O + 3-methyl-2-oxobutanoate <-> (6S)-5,6,7,8-tetrahydrofolate + 2-dehydropantoate  (intracellular)
   Genes: DMR_25490 or MetaCyc_GHJL_2577_MONOMER

6. (R)-Pantoate:NADP+ 2-oxidoreductase, EC 1.1.1.169
   H(+) + NADPH + 2-dehydropantoate <-> NADP(+) + (R)-pantoate  (intracellular)

7. 5,6-Dihydrouracil:NADP+ oxidoreductase, EC 1.3.1.1, 1.3.1.2
   H(+) + uracil + NADPH <-> NADP(+) + 5,6-dihydrouracil  (intracellular)

8. 5,6-Dihydrouracil amidohydrolase, EC 3.5.2.2
   H2O + 5,6-dihydrouracil <-> H(+) + N-carbamoyl-beta-alaninate  (intracellular)
   Genes: MetaCyc_GHJL_4628_MONOMER

9. N-Carbamoyl-beta-alanine amidohydrolase, EC 3.5.1.6
   2 H(+) + H2O + N-carbamoyl-beta-alaninate <-> CO(2) + beta-alanine zwitterion + NH4(+)  (intracellular)
   Genes: MetaCyc_GHJL_1109_MONOMER

10. (R)-Pantoate:beta-alanine ligase (AMP-forming), EC 6.3.2.1
   H(+) + diphosphate(3-) + AMP + (R)-pantothenate <-> beta-alanine zwitterion + ATP + (R)-pantoate  (intracellular)
   Genes: DMR_42060 or MetaCyc_GHJL_4261_MONOMER

11. Pantothenate amidohydrolase, EC 3.5.1.22
   H2O + (R)-pantothenate <-> beta-alanine zwitterion + (R)-pantoate  (intracellular)
   Genes: DMR_42060

12. N-[(R)-4'-Phosphopantothenoyl]-L-cysteine carboxy-lyase, EC 4.1.1.36
   H(+) + N-[(R)-4-phosphonatopantothenoyl]-L-cysteinate <-> CO(2) + D-pantetheine 4'-phosphate  (intracellular)
   Genes: DMR_00070 or MetaCyc_GHJL_7_MONOMER

13. ATP:pantothenate 4'-phosphotransferase, EC 2.7.1.33, 2.7.1.34
   H(+) + D-pantetheine 4'-phosphate + ADP <-> pantetheine + ATP  (intracellular)
   Genes: DMR_11680

14. ATP:pantetheine-4'-phosphate adenylyltransferase, EC 2.7.7.3
   H(+) + ATP + D-pantetheine 4'-phosphate <-> diphosphate(3-) + 3'-dephospho-CoA(2-)  (intracellular)
   Genes: DMR_21720 or MetaCyc_GHJL_2195_MONOMER

15. Dephospho-CoA nucleotidohydrolase, EC 3.6.1.9
   H2O + 3'-dephospho-CoA(2-) <-> 2 H(+) + AMP + D-pantetheine 4'-phosphate  (intracellular)
   Genes: DMR_21720

16. [Acyl-carrier-protein] 4'-pantetheine-phosphohydrolase, EC 3.1.4.14
   H2O + holo-[acyl-carrier protein] <-> apo-[acyl-carrier protein] + D-pantetheine 4'-phosphate  (intracellular)

17. CoA:apo-[acyl-carrier-protein] pantetheinephosphotransferase, EC 2.7.8.-, 2.7.8.7
   CoA + apo-[acyl-carrier protein] <-> adenosine 3',5'-bisphosphate + holo-[acyl-carrier protein]  (intracellular)
   Genes: DMR_27550 or DMR_01580 or MetaCyc_GHJL_2784_MONOMER

18. ATP:dephospho-CoA 3'-phosphotransferase, EC 2.7.1.24
   H(+) + CoA + ADP <-> ATP + 3'-dephospho-CoA(2-)  (intracellular)
   Genes: MetaCyc_GHJL_2387_MONOMER

19. (R)-4'-Phosphopantothenate:L-cysteine ligase, EC 6.3.2.5
   H(+) + diphosphate(3-) + AMP + N-[(R)-4-phosphonatopantothenoyl]-L-cysteinate <-> ATP + (R)-4'-phosphopantothenate + L-cysteine zwitterion  (intracellular)
   Genes: DMR_00070

20. (R)-4'-Phosphopantothenate:L-cysteine ligase, EC 6.3.2.5
   (R)-4'-phosphopantothenate + L-cysteine zwitterion + CTP(3-) <-> H(+) + diphosphate(3-) + CMP + N-[(R)-4-phosphonatopantothenoyl]-L-cysteinate  (intracellular)
   Genes: DMR_00070 or MetaCyc_GHJL_7_MONOMER

21. ATP:pantothenate 4'-phosphotransferase, EC 2.7.1.33
   H(+) + N-[(R)-4-phosphonatopantothenoyl]-L-cysteinate + ADP <-> ATP + N-[(R)-pantothenoyl]-L-cysteinate  (intracellular)
   Genes: DMR_11680

22. ATP:pantothenate 4'-phosphotransferase, EC 2.7.1.33
   H(+) + (R)-4'-phosphopantothenate + ADP <-> ATP + (R)-pantothenate  (intracellular)
   Genes: DMR_11680 or MetaCyc_GHJL_1179_MONOMER